Phosphatidylcholine Biosynthesis PC(20:3(5Z,8Z,11Z)/20:0) (PW151915)

Organism: Bos taurus
Category: Metabolic
Propagated by homology from PW015533

Reactions among these elements:
1. Ethanolamine + Adenosine triphosphate => O-Phosphoethanolamine + Adenosine diphosphate + Hydrogen Ion; enzyme: Choline/ethanolamine kinase
2. Cytidine triphosphate + O-Phosphoethanolamine => Pyrophosphate + CDP-ethanolamine; enzyme: Ethanolamine-phosphate cytidylyltransferase (PCYT2)
3. CDP-ethanolamine + DG(20:3(5Z,8Z,11Z)/20:0/0:0) => Cytidine monophosphate + PE(20:3(5Z,8Z,11Z)/20:0); enzyme: Choline/ethanolaminephosphotransferase
4. S-Adenosylmethionine + PE(20:3(5Z,8Z,11Z)/20:0) => S-Adenosylhomocysteine + PE-NMe(20:3(5Z,8Z,11Z)/20:0); enzyme: Phosphatidylethanolamine N-methyltransferase
5. PE-NMe(20:3(5Z,8Z,11Z)/20:0) + S-Adenosylmethionine => PE-NMe2(20:3(5Z,8Z,11Z)/20:0) + S-Adenosylhomocysteine; enzyme: Phosphatidylethanolamine N-methyltransferase
6. S-Adenosylmethionine + PE-NMe2(20:3(5Z,8Z,11Z)/20:0) => S-Adenosylhomocysteine + PC(20:3(5Z,8Z,11Z)/20:0); enzyme: Phosphatidylethanolamine N-methyltransferase
7. Choline + Adenosine triphosphate => Phosphorylcholine + Adenosine diphosphate; enzyme: Choline/ethanolamine kinase
8. Phosphorylcholine + Cytidine triphosphate + Hydrogen Ion => CDP-Choline + Pyrophosphate; enzyme: Choline-phosphate cytidylyltransferase (PCYT2)
9. CDP-Choline + DG(20:3(5Z,8Z,11Z)/20:0/0:0) => Cytidine monophosphate + Hydrogen Ion + PC(20:3(5Z,8Z,11Z)/20:0); enzyme: Choline/ethanolaminephosphotransferase
10. Phosphorylcholine => CDP-Choline; enzyme: Choline-phosphate cytidylyltransferase A (PCYT2)
11. PS(20:3(5Z,8Z,11Z)/20:0) => PE(20:3(5Z,8Z,11Z)/20:0) + Carbon dioxide; enzyme: Phosphatidylserine decarboxylase

Proteins:
Ethanolamine-phosphate cytidylyltransferase (PCYT2, Q5EA75); Phosphatidylethanolamine N-methyltransferase (PEMT, Q7YRH6); Choline-phosphate cytidylyltransferase; Choline/ethanolamine kinase; Choline/EthanolaminePhosphoTransferase

Genes in the diagram:
CHKA, CHPT1

Metabolites:
Adenosine diphosphate; Adenosine triphosphate; Carbon dioxide; CDP-Choline; CDP-ethanolamine; Choline; Cytidine monophosphate; Cytidine triphosphate; DG(20:3(5Z,8Z,11Z)/20:0/0:0); Ethanolamine; Hydrogen Ion; O-Phosphoethanolamine; PC(20:3(5Z,8Z,11Z)/20:0); PE(20:3(5Z,8Z,11Z)/20:0); PE-NMe(20:3(5Z,8Z,11Z)/20:0); PE-NMe2(20:3(5Z,8Z,11Z)/20:0); Phosphorylcholine; PS(20:3(5Z,8Z,11Z)/20:0); Pyrophosphate; S-Adenosylhomocysteine; S-Adenosylmethionine

Summary:
Phosphatidylcholines (PC) are a class of phospholipids that incorporate a phosphocholine headgroup into a diacylglycerol backbone. They are the most abundant phospholipid in eukaryotic cell membranes and has both structural and signalling roles. In eukaryotes, there exist two phosphatidylcholine biosynthesis pathways: the Kennedy pathway and the methylation pathway. The Kennedy pathway begins with the direct phosphorylation of free choline into phosphocholine followed by conversion into CDP-choline and subsequently phosphatidylcholine. It is the major synthesis route in animals. The methylation pathway involves the 3 successive methylations of phosphatidylethanolamine to form phosphatidylcholine. The first reaction of the Kennedy pathway involves the cytosol-localized enzyme choline/ethanolamine kinase catalyzing the conversion of choline into phosphocholine. Second, choline-phosphate cytidylyltransferase, localized to the endoplasmic reticulum membrane, catalyzes the conversion of phosphocholine to CDP-choline. Last, choline/ethanolaminephosphotransferase catalyzes phosphatidylcholine biosynthesis from CDP-choline. It requires either magnesium or manganese ions as cofactors. A parallel Kennedy pathway forms phosphatidylethanolamine from ethanolamine - the only difference being a different enzyme, ethanolamine-phosphate cytidylyltransferase, catalyzing the second step. Phosphatidylethanolamine is also synthesized from phosphatidylserine in the mitochondrial membrane by phosphatidylserine decarboxylase. Phosphatidylethanolamine funnels into the methylation pathway in which phosphatidylethanolamine N-methyltransferase (PEMT) then catalyzes three sequential N-methylation steps to convert phosphatidylethanolamine to phosphatidylcholine. PEMT uses S-adenosyl-L-methionine as a methyl donor.